One subsystem of AGORA2 Cutibacterium acnes HL074PA1, a genome-scale metabolic model of Cutibacterium acnes HL074PA1, version 2.01: 3 reactions and 2 genes.

- alpha,beta-Dihydroxyethyl-ThDP + formaldehyde <-> glycerone + H+ + Thiamine diphosphate in the cytosol. alpha,beta-Dihydroxyethyl-TPP:formaldehyde glycolaldehydetransferase, encoded by WP_002542411.1.
- formaldehyde + D-xylulose 5-phosphate(2-) <-> glycerone + Glyceraldehyde 3-phosphate in the cytosol. D-Xylulose-5-phosphate:formaldehyde glycolaldehydetransferase, encoded by WP_002542411.1.
- 5,10-Methylenetetrahydromethanopterin + NADP+ <-> 5,10-Methenyl-5,6,7,8-tetrahydromethanopterin + NADPH in the cytosol. 5,10-Methylenetetrahydromethanopterin: NADP+ Oxidoreductase, encoded by WP_002520333.1.

Genes: WP_002542411.1, WP_002520333.1

Subsystem: Methane metabolism